KBase model GCF_001865855.1: Citric Acid Cycle
Organism: Nocardia seriolae
3 reactions and 12 genes.
The model file names no subsystems; reactions are grouped by the subsystem or pathway that their identifiers have in BiGG, VMH, KEGG or MetaCyc, so a group may be only a fragment of its pathway.

1. fumarate reductase, EC 1.3.99.1
   Fumarate + 2-Demethylmenaquinol 8 <-> Succinate + 2-Demethylmenaquinone 8  (cytosol)
   Genes: (NS506_RS09525 and NS506_RS33210 and NS506_RS35750 and NS506_RS02615 and NS506_RS08520) or (NS506_RS35740 and NS506_RS35745) or (NS506_RS08515 and NS506_RS09525 and NS506_RS02620 and NS506_RS33210 and NS506_RS35750 and NS506_RS02615 and NS506_RS35755 and NS506_RS08520)

2. fumarate reductase, EC 1.3.99.1
   Fumarate + Menaquinol 8 <-> Succinate + Menaquinone 8  (cytosol)
   Genes: (NS506_RS09525 and NS506_RS33210 and NS506_RS35750 and NS506_RS02615 and NS506_RS08520) or (NS506_RS35740 and NS506_RS35745) or (NS506_RS08515 and NS506_RS09525 and NS506_RS02620 and NS506_RS33210 and NS506_RS35750 and NS506_RS02615 and NS506_RS35755 and NS506_RS08520)

3. Malate dehydrogenase (menaquinone 8 as acceptor), EC 1.1.99.16
   L-Malate + Menaquinone 8 -> Oxaloacetate + Menaquinol 8  (cytosol)
   Genes: NS506_RS00165 and NS506_RS30930

Genes: NS506_RS09525, NS506_RS33210, NS506_RS35750, NS506_RS02615, NS506_RS08520, NS506_RS35740, NS506_RS35745, NS506_RS08515, NS506_RS02620, NS506_RS35755, NS506_RS00165, NS506_RS30930